One subsystem of AGORA2 Staphylococcus aureus M0562, a genome-scale metabolic model of Staphylococcus aureus M0562, version 2.01: 10 reactions and 4 genes.

1. DCMP Deaminase, EC 3.5.4.12
   dCMP + H2O + H+ ⇌ dUMP + Ammonium  (cytosol)
   Genes: UII_RS11500
   Rhea 22927; KEGG R01663; MetaNetX MNXR97185

2. 5-Nucleotidase (dUMP), EC 3.1.3.5, 3.1.3.89
   dUMP + H2O → Deoxyuridine + phosphate  (cytosol)
   Genes: UII_RS17320
   Rhea 29358; KEGG R02102; MetaNetX MNXR102028

3. 5-Nucleotidase (UMP), EC 3.1.3.5
   H2O + UMP → phosphate + Uridine  (cytosol)
   Genes: UII_RS17320
   Rhea 29362; KEGG R00963; MetaNetX MNXR102032

4. Pyrimidine-Nucleoside Phosphorylase (Uracil), EC 2.4.2.2, 2.4.2.3
   phosphate + Uridine ⇌ alpha-D-Ribose 1-phosphate + uracil  (cytosol)
   Genes: UII_RS14365
   Rhea 24391; KEGG R01876; MetaNetX MNXR103377

5. pyrimidine nucleoside phosphorylase cytosine, EC 2.4.2.2
   cytosine + alpha-D-Ribose 1-phosphate ⇌ Cytidine + phosphate  (cytosol)
   Genes: UII_RS14365
   MetaNetX MNXR4547

6. Cytidine Deaminase, EC 3.5.4.5
   Cytidine + H2O + H+ → Ammonium + Uridine  (cytosol)
   Genes: UII_RS11400
   Rhea 16072; KEGG R01878; MetaNetX MNXR97039

7. 5-Nucleotidase (dCMP), EC 3.1.3.5, 3.1.3.89
   dCMP + H2O → Deoxycytidine + phosphate  (cytosol)
   Genes: UII_RS17320
   Rhea 29366; KEGG R01664; MetaNetX MNXR102033

8. Deoxycytidine Deaminase, EC 3.5.4.5
   Deoxycytidine + H2O + H+ → Deoxyuridine + Ammonium  (cytosol)
   Genes: UII_RS11400
   Rhea 13436; KEGG R02485; MetaNetX MNXR97207

9. 5-Nucleotidase (CMP), EC 3.1.3.5, 3.1.3.91
   CMP + H2O → Cytidine + phosphate  (cytosol)
   Genes: UII_RS17320
   Rhea 29370; KEGG R00511; MetaNetX MNXR102034

10. 5-Nucleotidase (dTMP), EC 3.1.3.35, 3.1.3.5, 3.1.3.89
   dTMP + H2O → phosphate + Thymidine  (cytosol)
   Genes: UII_RS17320
   Rhea 11083; KEGG R01569; MetaNetX MNXR102035

Subsystem: Pyrimidine catabolism